1739394.0 (lanl/friendlyNets): Reactions with no subsystem
Organism: Porphyromonas sp. HMSC065F10
184 reactions and 143 genes.

reaction | equation | compartment | EC | gene rule | PMID
FACOAL160(ISO) | CoA + fa6 + ATP => AMP + fa6coa + PPi | cytosol | 6.2.1.3 | WP_070467021.1 or WP_070466658.1 or WP_070466647.1 | -
[Acyl-carrier-protein] acetyltransferase | Myristoyl-ACP + CoA <=> Myristoyl-CoA + ACP | cytosol | - | WP_070466466.1 | -
stearyl-ACP:[acyl-carrier-protein] transferase | Octodecanoyl-ACP + CoA + H+ <=> strcoa + ACP | cytosol | 2.3.1.3 | WP_070466466.1 | -
acyl-[acyl-carrier-protein] synthetase  (n-C16:1) | hexadecenoate + ATP + ACP => Hexadecenoyl-ACP + PPi + AMP + 2 H+ | cytosol | 6.2.1.20 | WP_070466942.1 | -
laurate-[acyl-carrier-protein] ligase | ddca + ATP + ACP => PPi + AMP + H+ + Dodecanoyl-ACP | cytosol | 6.2.1.20 | WP_070466942.1 | -
glycerol-3-phosphate acyltransferase (C12:0) | Glycerol-3-phosphate + Dodecanoyl-ACP => 1-dodecanoyl-sn-glycerol 3-phosphate + ACP | cytosol | 2.3.1.15 | WP_070466942.1 | -
acyl-[acyl-carrier-protein] synthetase  (n-C14:1) | tetradecenoate + ATP + ACP => PPi + AMP + 2 H+ + Tetradecenoyl-ACP | cytosol | 6.2.1.20 | WP_070466942.1 | -
glycerol-3-phosphate acyltransferase (C14:1) | Tetradecenoyl-ACP + 2 H+ + Glycerol-3-phosphate => 1-tetradec-7-enoyl-sn-glycerol 3-phosphate + ACP | cytosol | 2.3.1.15 | WP_070466942.1 | -
biomass | 0.0250106 Peptidoglycan polymer (n subunits) + 0.00280616 Siroheme + 0.0311453 Phosphatidylglycerol dioctadecanoyl + 0.00280616 Sulfate + 0.00280616 Mn2+ + 0.00280616 Zn2+ + 0.00280616 GSH + 0.0250106 core oligosaccharide lipid A + 0.00280616 2-Demethylmenaquinone 8 + 0.00280616 5-Methyltetrahydrofolate + 0.00280616 Ca2+ + 0.0311453 Stearoylcardiolipin (B. subtilis) + 0.0472019 L-Tryptophan + 0.00280616 Calomide + 0.00280616 Tetrahydrofolate + 0.00280616 Ubiquinone-8 + 0.00280616 Heme + 0.00280616 Fe2+ + 0.00280616 Menaquinone 8 + 0.00280616 Riboflavin + 0.00280616 NAD + 40.1102 ATP + 0.219088 L-Glutamate + 0.0908319 UTP + 0.00280616 FMN + 0.00280616 Spermidine + 0.00280616 CoA + 0.0311453 phosphatidylethanolamine dioctadecanoyl + 0.427934 L-Alanine + DNA replication + 0.211073 L-Threonine + 0.00280616 10-Formyltetrahydrofolate + 0.00280616 Pyridoxal phosphate + 0.00280616 BIOT + 0.00280616 ACP + 0.246697 L-Arginine + 0.00280616 S-Adenosyl-L-methionine + 0.0157642 TTP + Protein biosynthesis + 0.135407 GTP + 0.375389 L-Leucine + 0.00280616 Co2+ + 0.00280616 Cu2+ + 0.200831 L-Aspartate + 0.184355 L-Proline + 0.0841036 CTP + 0.241799 L-Isoleucine + 0.219088 L-Glutamine + 0.00280616 NADP + 0.50987 Glycine + 0.154519 L-Phenylalanine + RNA transcription + 0.00280616 Putrescine + 0.0162769 dCTP + 0.200831 L-Asparagine + 0.127801 L-Methionine + 0.00280616 UDP-N-acetylglucosamine + 0.0157642 dATP + 0.00280616 Cl- + 0.352233 L-Valine + 0.0250106 Bactoprenyl diphosphate + 0.120677 L-Tyrosine + 0.0162769 dGTP + 0.00280616 fe3 + 0.0761465 L-Cysteine + 0.00280616 TPP + 0.0792636 L-Histidine + 35.5403 H2O + 0.00280616 FAD + 0.179456 L-Serine + 0.00280616 K+ + 0.285438 L-Lysine + 0.00280616 Mg => 0.00280616 apo-ACP + Biomass + 0.0250106 Peptidoglycan polymer (n-1 subunits) + 40 ADP + 40 H+ + 0.4846 PPi + 39.9972 Phosphate + 0.00280616 Dimethylbenzimidazole + 0.00280616 Cobinamide | cytosol | - | - | -
Peptidoglycan subunit synthesis | Undecaprenyl-diphospho-N-acetylmuramoyl--N-acetylglucosamine-L-ala-D-glu-meso-2-6-diaminopimeloyl-D-ala-D-ala + Peptidoglycan polymer (n-1 subunits) => Bactoprenyl diphosphate + Peptidoglycan polymer (n subunits) | cytosol | - | - | -
DNA replication | => DNA replication | cytosol | - | (WP_070467213.1 and WP_070464144.1 and WP_083289823.1 and (WP_168160409.1 or WP_070466142.1 or WP_070464085.1) and WP_070467151.1 and WP_070464369.1 and WP_070466532.1 and WP_070467268.1 and WP_070465137.1) or WP_070464137.1 or WP_070466315.1 | -
aminopeptidase | gly-asp-L + H2O <=> Glycine + L-Aspartate | cytosol | 3.4.13.18 | WP_070465489.1 | -
Gly-Phe aminopeptidase | Gly-Phe + H2O <=> L-Phenylalanine + Glycine | cytosol | 3.4.11.2 | WP_070465489.1 | -
aminopeptidase | L-alanylglycine + H2O <=> L-Alanine + Glycine | cytosol | 3.4.13.18 | WP_070465489.1 | -
Gly-Try aminopeptidase | Gly-Tyr + H2O <=> L-Tyrosine + Glycine | cytosol | 3.4.11.2 | WP_070465489.1 | -
aminopeptidase | Gly-Gln + H2O <=> Glycine + L-Glutamine | cytosol | 3.4.13.18 | WP_070465489.1 | -
Gly-Cys aminopeptidase | Gly-Cys + H2O <=> Glycine + L-Cysteine | cytosol | 3.4.11.2 | WP_070465489.1 | -
methionyl aminopeptidase | gly-glu-L + H2O <=> L-Glutamate + Glycine | cytosol | - | WP_070465489.1 | -
10-Formyltetrahydrofolate:L-glutamate ligase (ADP-forming) | L-Glutamate + 10-Formyltetrahydrofolate + ATP => 10-Formyl-THF-L-glutamate + ADP + Phosphate + H+ | cytosol | 6.3.2.12, 6.3.2.17 | WP_070466674.1 and WP_070466674.1 | -
methionyl aminopeptidase | ala-L-glu-L + H2O <=> L-Glutamate + L-Alanine | cytosol | - | WP_070465489.1 | -
methionyl aminopeptidase | ala-L-Thr-L + H2O <=> L-Threonine + L-Alanine | cytosol | - | WP_070465489.1 | -
aminopeptidase | Ala-Gln + H2O <=> L-Alanine + L-Glutamine | cytosol | 3.4.13.18 | WP_070465489.1 | -
aminopeptidase | ala-L-asp-L + H2O <=> L-Alanine + L-Aspartate | cytosol | 3.4.13.18 | WP_070465489.1 | -
aminopeptidase | Ala-His + H2O <=> L-Alanine + L-Histidine | cytosol | 3.4.13.18 | WP_070465489.1 | -
methionyl aminopeptidase | met-L-ala-L + H2O + H+ <=> L-Alanine + L-Methionine | cytosol | - | WP_070465489.1 | -
UDP-N-acetylmuramate-alanine ligase | ATP + L-Alanine + UDP-MurNAc => H2O + ADP + Phosphate + UDP-N-acetylmuramoyl-L-alanine | cytosol | - | - | -
aminopeptidase | Gly-Met + H2O <=> Glycine + L-Methionine | cytosol | 3.4.13.18 | WP_070465489.1 | -
Gly-Leu aminopeptidase | Gly-Leu + H2O <=> Glycine + L-Leucine | cytosol | 3.4.11.2 | WP_070465489.1 | -
methionyl aminopeptidase | gly-asn-L + H2O <=> Glycine + L-Asparagine | cytosol | - | WP_070465489.1 | -
1-tetradecanoyl-sn-glycerol 3-phosphate O-acyltransferase (n-C14:0) | 1-tetradecanoyl-sn-glycerol 3-phosphate + H+ + Myristoyl-ACP => 1,2-ditetradecanoyl-sn-glycerol 3-phosphate + ACP | cytosol | 2.3.1.51 | WP_070466656.1 | -
CDP-diacylglycerol synthetase (n-C14:0) | CTP + 1,2-ditetradecanoyl-sn-glycerol 3-phosphate => PPi + H+ + CDP-1,2-ditetradecanoylglycerol | cytosol | 2.7.7.41 | WP_083289908.1 | -
Phosphatidylserine syntase (n-C14:0) | CDP-1,2-ditetradecanoylglycerol + L-Serine => phosphatidylserine ditetradecanoyl + CMP + 2 H+ | cytosol | 2.7.8.8 | WP_070467639.1 | -
Phosphatidylserine decarboxylase (n-C14:0) | 2 H+ + phosphatidylserine ditetradecanoyl => phosphatidylethanolamine ditetradecanoyl + CO2 | cytosol | 4.1.1.65 | WP_070467642.1 | -
isohexadecanoyl-phosphatidate cytidylyltransferase | 1,2-diisohexadecanoyl-sn-glycerol 3-phosphate + CTP => PPi + H+ + CDP-1,2-diisohexadecanoylglycerol | cytosol | 2.7.7.41 | WP_083289908.1 | -
isohexadecanoyl-CDPdiacylglycerol-serine O-phosphatidyltransferase | L-Serine + CDP-1,2-diisohexadecanoylglycerol => Diisohexadecanoylphosphatidylserine + CMP + 2 H+ | cytosol | 2.7.8.8 | WP_070467639.1 | -
isohexadecanoyl-phosphatidylserine decarboxylase | 2 H+ + Diisohexadecanoylphosphatidylserine => Diisohexadecanoylphosphatidylethanolamine + CO2 | cytosol | 4.1.1.65 | WP_070467642.1 | -
Lactose galactohydrolase | LACT + H2O <=> Galactose + D-Glucose | cytosol | 3.2.1.108, 3.2.1.23 | WP_246825366.1 or WP_070465602.1 or WP_070464795.1 | -
Maltodextrin glucosidase (maltopentaose) | Maltopentaose + H2O <=> Maltotetraose + D-Glucose | cytosol | - | WP_070465823.1 | -
Maltodextrin glucosidase (maltohexaose) | H2O + Maltohexaose <=> D-Glucose + Maltopentaose | cytosol | - | WP_070465823.1 | -
Amylomaltase (maltohexaose) | Maltose + Maltohexaose <=> Maltoheptaose + D-Glucose | cytosol | 2.4.1.25 | WP_070466768.1 | -
Maltodextrin phosphorylase (maltopentaose) | Phosphate + Maltopentaose <=> Glucose-1-phosphate + Maltotetraose | cytosol | - | WP_070467644.1 | -
1,4-alpha-glucan-branching enzyme | Glycogen + Phosphate <=> glycogen(n-1) + Glucose-1-phosphate | cytosol | - | WP_070467644.1 | -
Maltodextrin phosphorylase (maltohexaose) | Phosphate + Maltohexaose <=> Glucose-1-phosphate + Maltopentaose | cytosol | - | WP_070467644.1 | -
CDP-diacylglycerol synthetase (n-C14:1) | 1,2-ditetradec-7-enoyl-sn-glycerol 3-phosphate + CTP => CDP-1,2-ditetradec-7-enoylglycerol + PPi + H+ | cytosol | 2.7.7.41 | WP_083289908.1 | -
Phosphatidylserine syntase (n-C14:1) | L-Serine + CDP-1,2-ditetradec-7-enoylglycerol => CMP + 2 H+ + phosphatidylserine ditetradec-7-enoyl | cytosol | 2.7.8.8 | WP_070467639.1 | -
Phosphatidylserine decarboxylase (n-C14:1) | phosphatidylserine ditetradec-7-enoyl + 2 H+ => phosphatidylethanolamine ditetradec-7-enoyl + CO2 | cytosol | 4.1.1.65 | WP_070467642.1 | -
6-methyl-trans-oct-2-enoyl-ACP:NAD+ oxidoreductase (A-specific) | 6-methyl-trans-oct-2-enoyl-ACP + NADH + H+ => 6-methyl-octanoyl-ACP + NAD | cytosol | 1.3.1.0 | WP_070464893.1 | -
5-methyl-3-hydroxy-hexanoyl-ACP hydro-lyase | 5-methyl-3-hydroxy-hexanoyl-ACP <=> 5-methyl-trans-hex-2-enoyl-ACP + H2O | cytosol | 4.2.1.0 | WP_070464564.1 | -
5-methyl-trans-hex-2-enoyl-ACP:NAD+ oxidoreductase (A-specific) | NADH + H+ + 5-methyl-trans-hex-2-enoyl-ACP => 5-methyl-hexanoyl-ACP + NAD | cytosol | 1.3.1.0 | WP_070464893.1 | -
7-methyl-3-hydroxy-octanoyl-ACP hydro-lyase | 7-methyl-3-hydroxy-octanoyl-ACP <=> H2O + 7-methyl-trans-oct-2-enoyl-ACP | cytosol | 4.2.1.0 | WP_070464564.1 | -
7-methyl-trans-oct-2-enoyl-ACP:NAD+ oxidoreductase (A-specific) | NADH + 7-methyl-trans-oct-2-enoyl-ACP + H+ => NAD + 7-methyl-octanoyl-ACP | cytosol | 1.3.1.0 | WP_070464893.1 | -
12-methyl-trans-tetra-dec-2-enoyl-ACP:NAD+ oxidoreductase (A-specific) | 12-methyl-trans-tetra-dec-2-enoyl-ACP + NADH + H+ => 12-methyl-tetra-decanoyl-ACP + NAD | cytosol | 1.3.1.0 | WP_070464893.1 | -
ATP:L-selenomethione S-adenosyltransferase | Selenomethionine + H2O + ATP => Se-Adenosylselenomethionine + Phosphate + PPi + H+ | cytosol | 2.5.1.6 | WP_070464345.1 | -
NAD kinase (dTTP) | TTP + NAD => dTDP + NADP + H+ | cytosol | 2.7.1.23 | WP_070467154.1 | -
methionyl aminopeptidase | gly-pro-L + H2O => L-Proline + Glycine | cytosol | - | WP_070465489.1 | -
FACOAL150(anteiso) | fa4 + ATP + CoA => fa4coa + PPi + AMP | cytosol | 6.2.1.3 | WP_070467021.1 or WP_070466658.1 or WP_070466647.1 | -
isotetradecanoyl-phosphatidate cytidylyltransferase | 1,2-diisotetradecanoyl-sn-glycerol 3-phosphate + CTP => PPi + H+ + CDP-1,2-diisotetradecanoylglycerol | cytosol | 2.7.7.41 | WP_083289908.1 | -
isotetradecanoyl-CDPdiacylglycerol-serine O-phosphatidyltransferase | CDP-1,2-diisotetradecanoylglycerol + L-Serine => Diisotetradecanoylphosphatidylserine + CMP + 2 H+ | cytosol | 2.7.8.8 | WP_070467639.1 | -
isotetradecanoyl-phosphatidylserine decarboxylase | 2 H+ + Diisotetradecanoylphosphatidylserine => Diisotetradecanoylphosphatidylethanolamine + CO2 | cytosol | 4.1.1.65 | WP_070467642.1 | -
pyruvate ferredoxin oxidoreductase | Reducedferredoxin + CO2 + Acetyl-CoA + H+ <=> Oxidizedferredoxin + CoA + Pyruvate | cytosol | 1.2.7.1 | WP_070467277.1 | -
UTP:pyruvate 2-O-phosphotransferase | UTP + Pyruvate => UDP + Phosphoenolpyruvate + H+ | cytosol | 2.7.1.40 | WP_070466154.1 | -
CTP:pyruvate 2-O-phosphotransferase | Pyruvate + CTP => Phosphoenolpyruvate + H+ + CDP | cytosol | 2.7.1.40 | WP_070466154.1 | -
pyruvate carboxylase | H2O + ATP + CO2 + Pyruvate => ADP + Phosphate + Oxaloacetate + 2 H+ | cytosol | - | - | -
8-methyl-trans-dec-2-enoyl-ACP:NAD+ oxidoreductase (A-specific) | 8-methyl-trans-dec-2-enoyl-ACP + NADH + H+ => 8-methyl-decanoyl-ACP + NAD | cytosol | 1.3.1.0 | WP_070464893.1 | -
14-methyl-trans-pentadec-2-enoyl-ACP:NAD+ oxidoreductase (A-specific) | 14-methyl-trans-pentadec-2-enoyl-ACP + NADH + H+ => 14-methyl-pentadecanoyl-ACP + NAD | cytosol | 1.3.1.0 | WP_070464893.1 | -
13-methyl-trans-tetra-dec-2-enoyl-ACP:NAD+ oxidoreductase (A-specific) | 13-methyl-trans-tetra-dec-2-enoyl-ACP + NADH + H+ => 13-methyl-tetra-decanoyl-ACP + NAD | cytosol | 1.3.1.0 | WP_070464893.1 | -
10-methyl-trans-undec-2-enoyl-ACP:NAD+ oxidoreductase (A-specific) | 10-methyl-trans-undec-2-enoyl-ACP + NADH + H+ => 10-methyl-undecanoyl-ACP + NAD | cytosol | 1.3.1.0 | WP_070464893.1 | -
6-methyl-trans-hept-2-enoyl-ACP:NAD+ oxidoreductase (A-specific) | 6-methyl-trans-hept-2-enoyl-ACP + NADH + H+ => 6-methyl-heptanoyl-ACP + NAD | cytosol | 1.3.1.0 | WP_070464893.1 | -
11-methyl-3-hydroxy-dodecanoyl-ACP hydro-lyase | 11-methyl-3-hydroxy-dodecanoyl-ACP <=> 11-methyl-trans-dodec-2-enoyl-ACP + H2O | cytosol | 4.2.1.0 | WP_070464564.1 | -
11-methyl-trans-dodec-2-enoyl-ACP:NAD+ oxidoreductase (A-specific) | NADH + H+ + 11-methyl-trans-dodec-2-enoyl-ACP => 11-methyl-dodecanoyl-ACP + NAD | cytosol | 1.3.1.0 | WP_070464893.1 | -
guanylate kinase (GMP:dATP) | H+ + dATP + GMP <=> GDP + dADP | cytosol | - | WP_070467573.1 | -
RNA transcription | => RNA transcription | cytosol | - | (WP_070466616.1 or WP_070466614.1) and WP_070467682.1 and WP_070466969.1 and (WP_070463944.1 or WP_070463946.1) and WP_070465477.1 and (WP_070466616.1 or WP_070466614.1) and WP_168160434.1 | -
3-hydroxyacyl-[acyl-carrier-protein] dehydratase (n-C12:1) | (R)-3-hydroxy-cis-dodec-5-enoyl-[acyl-carrier protein] <=> trans-3-cis-5-dodecenoyl-[acyl-carrier protein] + H2O | cytosol | 4.2.1.61 | WP_070464564.1 | -
murein D,D-carboxypeptidase (murein5p4p) (periplasm) | two linked disacharide pentapeptide and tetrapeptide murein units (uncrosslinked, middle of chain) + H2O <=> D-Alanine + two linked disacharide tetrapeptide murein units (uncrosslinked, middle of chain) | cytosol | 3.4.16.4 | WP_070464266.1 | -
murein D,D-carboxypeptidase (murein5px4p) (periplasm) | two disacharide linked murein units, pentapeptide crosslinked tetrapeptide (A2pm->D-ala) (middle of chain) + H2O <=> D-Alanine + two disacharide linked murein units, tetrapeptide corsslinked tetrapeptide (A2pm->D-ala) (middle of chain) | cytosol | 3.4.16.4 | WP_070464266.1 | -
murein D,D-endopeptidase (murein4px4p) (periplasm) | two disacharide linked murein units, tetrapeptide corsslinked tetrapeptide (A2pm->D-ala) (middle of chain) + H2O <=> two linked disacharide tetrapeptide murein units (uncrosslinked, middle of chain) | cytosol | - | WP_070464266.1 | -
alpha-N-arabinofuranosidase | Arabinan + 2 H2O => 3 L-Arabinose | cytosol | 3.2.1.55 | WP_148130668.1 | -
CDP-diacylglycerol synthetase (n-C12:0) | 1,2-didodecanoyl-sn-glycerol 3-phosphate + CTP => CDP-1,2-didodecanoylglycerol + PPi + H+ | cytosol | 2.7.7.41 | WP_083289908.1 | -
Phosphatidylserine syntase (n-C12:0) | L-Serine + CDP-1,2-didodecanoylglycerol => CMP + 2 H+ + phosphatidylserine didodecanoyl | cytosol | 2.7.8.8 | WP_070467639.1 | -
Phosphatidylserine decarboxylase (n-C12:0) | phosphatidylserine didodecanoyl + 2 H+ => phosphatidylethanolamine didodecanoyl + CO2 | cytosol | 4.1.1.65 | WP_070467642.1 | -
14-methyl-3-hydroxy-hexa-decanoyl-ACP hydro-lyase | 14-methyl-3-hydroxy-hexa-decanoyl-ACP <=> 14-methyl-trans-hexa-dec-2-enoyl-ACP + H2O | cytosol | 4.2.1.0 | WP_070464564.1 | -
14-methyl-trans-hexa-dec-2-enoyl-ACP:NAD+ oxidoreductase (A-specific) | NADH + H+ + 14-methyl-trans-hexa-dec-2-enoyl-ACP => 14-methyl-hexa-decanoyl-ACP + NAD | cytosol | 1.3.1.0 | WP_070464893.1 | -
aldehyde dehydrogenase (aminoacetaldehyde, NAD) | Aminoacetaldehyde + H2O + NAD => NADH + Glycine + 2 H+ | cytosol | - | WP_070467695.1 | -
Acetyl-CoA:maltose O-acetyltransferase | Acetyl-CoA + Maltose => Acetyl-maltose + CoA | cytosol | 2.3.1.79 | WP_070463848.1 | -
aminopeptidase | Ala-Leu + H2O => L-Leucine + L-Alanine | cytosol | 3.4.13.18 | WP_070465489.1 | -
15-methyl-3-hydroxy-hexa-decanoyl-ACP hydro-lyase | 15-methyl-3-hydroxy-hexa-decanoyl-ACP <=> H2O + 15-methyl-trans-hexa-dec-2-enoyl-ACP | cytosol | 4.2.1.0 | WP_070464564.1 | -
15-methyl-trans-hexa-dec-2-enoyl-ACP:NAD+ oxidoreductase (A-specific) | 15-methyl-trans-hexa-dec-2-enoyl-ACP + NADH + H+ => 15-methyl-hexa-decanoyl-ACP + NAD | cytosol | 1.3.1.0 | WP_070464893.1 | -
FACOAL170(anteiso) | fa12 + ATP + CoA => fa12coa + PPi + AMP | cytosol | 6.2.1.3 | WP_070467021.1 or WP_070466658.1 or WP_070466647.1 | -
Protein biosynthesis | => Protein biosynthesis | cytosol | - | WP_070464054.1 or WP_070464244.1 or WP_070466605.1 or WP_070466611.1 or (WP_070466334.1 and WP_070467091.1 and WP_070466782.1 and WP_018107163.1 and WP_070467478.1 and WP_070466609.1 and WP_070465542.1 and WP_070463882.1 and WP_070465498.1 and WP_070465505.1 and WP_070464693.1 and WP_070464419.1 and WP_070465519.1 and WP_070467466.1 and WP_070467459.1 and WP_070465484.1 and WP_070464696.1 and WP_070464934.1 and WP_070465531.1 and WP_018107066.1 and WP_070467464.1 and WP_018106956.1 and WP_018106961.1 and WP_070464699.1 and WP_070465553.1 and WP_070466936.1 and WP_070467342.1 and WP_070467142.1 and WP_018106950.1 and WP_083289720.1 and WP_070467537.1 and WP_070464837.1 and WP_070465546.1 and WP_070465522.1 and WP_070465495.1 and WP_070463931.1 and WP_070465549.1 and WP_070464481.1 and WP_018107831.1 and WP_070464388.1 and WP_070465536.1 and WP_070464382.1 and WP_070467353.1 and WP_070465525.1 and WP_070464214.1 and WP_070466607.1 and WP_070465508.1 and WP_070465837.1 and WP_070465513.1 and WP_070467534.1 and WP_018106937.1 and WP_070465560.1 and WP_070466458.1 and WP_070467351.1 and WP_070465501.1 and WP_070465474.1 and WP_070465481.1 and WP_070464334.1 and WP_070465111.1 and WP_018107832.1 and WP_070465563.1 and WP_070464096.1 and WP_018106935.1 and WP_070465539.1 and WP_070464034.1 and WP_070465528.1 and WP_070463884.1 and WP_018106949.1) or WP_083289714.1 | -
polyphosphate kinase | ATP + Phosphate <=> ADP + PPi | cytosol | 2.7.4.1 | WP_070466367.1 | -
dTDP-6-deoxy-L-mannose:NADP+ 4-oxidoreductase | GDP-L-rhamnose + NADP <=> GDP-4-oxo-L-rhamnose + NADPH + H+ | cytosol | 1.1.1.133 | WP_083289782.1 | -
aldehyde dehydrogenase (glyoxylate, NAD) | Glyoxalate + H2O + NAD <=> Oxalate + NADH + 2 H+ | cytosol | - | WP_070467695.1 | -
CDP-diacylglycerol synthetase (n-C16:1) | 1,2-dihexadec-9-enoyl-sn-glycerol 3-phosphate + CTP => PPi + H+ + CDP-1,2-dihexadec-9-enoylglycerol | cytosol | 2.7.7.41 | WP_083289908.1 | -
Phosphatidylserine syntase (n-C16:1) | CDP-1,2-dihexadec-9-enoylglycerol + L-Serine => phosphatidylserine dihexadec-9-enoyl + CMP + 2 H+ | cytosol | 2.7.8.8 | WP_070467639.1 | -
Phosphatidylserine decarboxylase (n-C16:1) | 2 H+ + phosphatidylserine dihexadec-9-enoyl => phosphatidylethanolamine dihexadec-9enoyl + CO2 | cytosol | 4.1.1.65 | WP_070467642.1 | -
anteisopentadecanoyl-phosphatidate cytidylyltransferase | 1,2-dianteisopentadecanoyl-sn-glycerol 3-phosphate + CTP => PPi + H+ + CDP-1,2-dianteisopentadecanoylglycerol | cytosol | 2.7.7.41 | WP_083289908.1 | -
anteisopentadecanoyl-CDPdiacylglycerol-serine O-phosphatidyltransferase | CDP-1,2-dianteisopentadecanoylglycerol + L-Serine => Dianteisopentadecanoylphosphatidylserine + CMP + 2 H+ | cytosol | 2.7.8.8 | WP_070467639.1 | -
anteisopentadecanoyl-phosphatidylserine decarboxylase | 2 H+ + Dianteisopentadecanoylphosphatidylserine => Dianteisopentadecanoylphosphatidylethanolamine + CO2 | cytosol | 4.1.1.65 | WP_070467642.1 | -
N-Acetyl-D-glucosamine(anhydrous)N-Acetylmuramyl-tripeptide amidase | N-Acetyl-D-glucosamine(anhydrous)N-Acetylmuramyl-tripeptide + H2O <=> L-alanine-D-glutamate-meso-2,6-diaminoheptanedioate + N-Acetyl-D-glucosamine(anhydrous)N-Acetylmuramic acid | cytosol | - | WP_083289860.1 or WP_083289873.1 | -
anhydrous-N-Acetylmuramyl-tripeptide amidase | 1,6-anhydrous-N-Acetylmuramyl-tripeptide + H2O <=> 1,6-anhydrous-N-Acetylmuramate + L-alanine-D-glutamate-meso-2,6-diaminoheptanedioate | cytosol | - | WP_083289860.1 or WP_083289873.1 | -
anhydrous-N-Acetylmuramyl-tetrapeptide amidase | 1,6-anhydrous-N-Acetylmuramyl-tetrapeptide + H2O <=> L-alanine-D-glutamate-meso-2,6-diaminoheptanedioate-D-alanine + 1,6-anhydrous-N-Acetylmuramate | cytosol | - | WP_083289860.1 or WP_083289873.1 | -
N-Acetyl-D-glucosamine(anhydrous)N-Acetylmuramyl-tetrapeptide amidase | N-Acetyl-D-glucosamine(anhydrous)N-Acetylmuramyl-tetrapeptide + H2O <=> L-alanine-D-glutamate-meso-2,6-diaminoheptanedioate-D-alanine + N-Acetyl-D-glucosamine(anhydrous)N-Acetylmuramic acid | cytosol | - | WP_083289860.1 or WP_083289873.1 | -
fatty-acid--CoA ligase (hexadecenoate), peroxisomal | ATP + CoA + hexadecenoate => Hexadecenoyl-CoA + PPi + AMP | cytosol | - | WP_070467021.1 or WP_070466658.1 or WP_070466647.1 | -
ATP:D-fructose 6-phosphotransferase | D-Fructose + ATP => ADP + H+ + D-fructose-6-phosphate | cytosol | 2.7.1.1, 2.7.1.4 | WP_070466878.1 | -
D-mannose-6-phosphate aldose-ketose-isomerase | D-mannose-6-phosphate <=> D-fructose-6-phosphate | cytosol | 5.3.1.8 | WP_070466105.1 | -
D-glucose-6-phosphate aldose-ketose-isomerase | D-glucose-6-phosphate <=> D-fructose-6-phosphate | cytosol | 5.3.1.9 | WP_070467495.1 | -
1-octadec-7-enoyl-sn-glycerol 3-phosphate O-acyltransferase (n-C18:1) | Octadecenoyl-ACP + 1-octadec-11-enoyl-sn-glycerol 3-phosphate + H+ => 1,2-dioctadec-11-enoyl-sn-glycerol 3-phosphate + ACP | cytosol | 2.3.1.51 | WP_070466656.1 | -
CDP-diacylglycerol synthetase (n-C18:1) | CTP + 1,2-dioctadec-11-enoyl-sn-glycerol 3-phosphate => CDP-1,2-dioctadec-11-enoylglycerol + PPi + H+ | cytosol | 2.7.7.41 | WP_083289908.1 | -
Phosphatidylserine syntase (n-C18:1) | L-Serine + CDP-1,2-dioctadec-11-enoylglycerol => phosphatidylserine dioctadec-11-enoyl + CMP + 2 H+ | cytosol | 2.7.8.8 | WP_070467639.1 | -
Phosphatidylserine decarboxylase (n-C18:1) | 2 H+ + phosphatidylserine dioctadec-11-enoyl => phosphatidylethanolamine dioctadec-11-enoyl + CO2 | cytosol | 4.1.1.65 | WP_070467642.1 | -
anteisoheptadecanoyl-phosphatidate cytidylyltransferase | 1,2-dianteisoheptadecanoyl-sn-glycerol 3-phosphate + CTP => PPi + H+ + CDP-1,2-dianteisoheptadecanoylglycerol | cytosol | 2.7.7.41 | WP_083289908.1 | -
anteisoheptadecanoyl-CDPdiacylglycerol-serine O-phosphatidyltransferase | CDP-1,2-dianteisoheptadecanoylglycerol + L-Serine => Dianteisoheptadecanoylphosphatidylserine + CMP + 2 H+ | cytosol | 2.7.8.8 | WP_070467639.1 | -
anteisoheptadecanoyl-phosphatidylserine decarboxylase | 2 H+ + Dianteisoheptadecanoylphosphatidylserine => Dianteisoheptadecanoylphosphatidylethanolamine + CO2 | cytosol | 4.1.1.65 | WP_070467642.1 | -
3-hydroxyacyl-[acyl-carrier-protein] dehydratase (n-C18:0) | R-3-Hydroxyoctadecanoyl-acyl-carrierprotein- <=> trans-octadec-2-enoyl-[acyl-carrier protein] + H2O | cytosol | 4.2.1.61 | WP_070464564.1 | -
enoyl-[acyl-carrier-protein] reductase (NADH) (n-C18:0) | NADH + H+ + trans-octadec-2-enoyl-[acyl-carrier protein] <=> Octadecanoyl-ACP + NAD | cytosol | 1.3.1.9 | WP_070464893.1 | -
10-methyl-3-hydroxy-dodecanoyl-ACP hydro-lyase | 10-methyl-3-hydroxy-dodecanoyl-ACP <=> 10-methyl-trans-dodec-2-enoyl-ACP + H2O | cytosol | 4.2.1.0 | WP_070464564.1 | -
10-methyl-trans-dodec-2-enoyl-ACP:NAD+ oxidoreductase (A-specific) | NADH + H+ + 10-methyl-trans-dodec-2-enoyl-ACP => 10-methyl-dodecanoyl-ACP + NAD | cytosol | 1.3.1.0 | WP_070464893.1 | -
3-Oxooctodecanoyl-ACP:malonyl-[acyl-carrier-protein] C-acyltransferase (decarboxylating) | hexadecanoyl-acp + Malonyl-acyl-carrierprotein- => CO2 + ACP + 3-Oxooctodecanoyl-ACP | cytosol | 2.3.1.0 | WP_070466944.1 | -
3-Hydroxyoctodecanoyl-ACP:NADP+ oxidoreductase | 3-Oxooctodecanoyl-ACP + NADPH + H+ <=> 3-Hydroxyoctodecanoyl-ACP + NADP | cytosol | 1.1.1.0 | WP_246825244.1 | -
trans-Octodec-2-enoyl-ACP hydro-lyase | 3-Hydroxyoctodecanoyl-ACP <=> trans-Octodec-2-enoyl-ACP + H2O | cytosol | 4.2.1.0 | WP_070464564.1 | -
FACOAL140(ISO) | fa1 + ATP + CoA => fa1coa + PPi + AMP | cytosol | 6.2.1.3 | WP_070467021.1 or WP_070466658.1 or WP_070466647.1 | -
CDP-diacylglycerol synthetase (n-C16:0) | 1,2-dihexadecanoyl-sn-glycerol 3-phosphate + CTP => CDP-1,2-dihexadecanoylglycerol + PPi + H+ | cytosol | 2.7.7.41 | WP_083289908.1 | -
Phosphatidylserine syntase (n-C16:0) | L-Serine + CDP-1,2-dihexadecanoylglycerol => CMP + 2 H+ + phosphatidylserine dihexadecanoyl | cytosol | 2.7.8.8 | WP_070467639.1 | -
Phosphatidylserine decarboxylase (n-C16:0) | phosphatidylserine dihexadecanoyl + 2 H+ => phosphatidylethanolamine dihexadecanoyl + CO2 | cytosol | 4.1.1.65 | WP_070467642.1 | -
9-methyl-trans-dec-2-enoyl-ACP:NAD+ oxidoreductase (A-specific) | 9-methyl-trans-dec-2-enoyl-ACP + NADH + H+ => 9-methyl-decanoyl-ACP + NAD | cytosol | 1.3.1.0 | WP_070464893.1 | -
4-methyl-trans-pent-2-enoyl-ACP:NAD+ oxidoreductase (A-specific) | 4-methyl-trans-pent-2-enoyl-ACP + NADH + H+ => 4-methyl-pentanoyl-ACP + NAD | cytosol | 1.3.1.0 | WP_070464893.1 | -
12-methyl-trans-tridec-2-enoyl-ACP:NAD+ oxidoreductase (A-specific) | 12-methyl-trans-tridec-2-enoyl-ACP + NADH + H+ => 12-methyl-tridecanoyl-ACP + NAD | cytosol | 1.3.1.0 | WP_070464893.1 | -
peptide-methionine:thioredoxin-disulfide S-oxidoreductase | Peptide-L-methionine + H2O + trdox <=> Peptide-L-methionine (R)-S-oxide + trdrd | cytosol | 1.8.4.12 | WP_246825286.1 | -
Glycerone phosphate phosphohydrolase (alkaline optimum) | H2O + Glycerone-phosphate => Glycerone + Phosphate | cytosol | 3.1.3.1, 3.1.3.2 | WP_070463822.1 or WP_070467229.1 | -
FACOAL170(ISO) | fa11 + ATP + CoA => fa11coa + PPi + AMP | cytosol | 6.2.1.3 | WP_070467021.1 or WP_070466658.1 or WP_070466647.1 | -
4-methyl-3-hydroxy-hexanoyl-ACP hydro-lyase | 4-methyl-3-hydroxy-hexanoyl-ACP <=> 4-methyl-trans-hex-2-enoyl-ACP + H2O | cytosol | 4.2.1.0 | WP_070464564.1 | -
4-methyl-trans-hex-2-enoyl-ACP:NAD+ oxidoreductase (A-specific) | NADH + H+ + 4-methyl-trans-hex-2-enoyl-ACP => 4-methyl-hexanoyl-ACP + NAD | cytosol | 1.3.1.0 | WP_070464893.1 | -
FACOAL150(ISO) | fa3 + ATP + CoA => fa3coa + PPi + AMP | cytosol | 6.2.1.3 | WP_070467021.1 or WP_070466658.1 or WP_070466647.1 | -
isopentadecanoyl-phosphatidate cytidylyltransferase | 1,2-diisopentadecanoyl-sn-glycerol 3-phosphate + CTP => PPi + H+ + CDP-1,2-diisopentadecanoylglycerol | cytosol | 2.7.7.41 | WP_083289908.1 | -
isopentadecanoyl-CDPdiacylglycerol-serine O-phosphatidyltransferase | CDP-1,2-diisopentadecanoylglycerol + L-Serine => CMP + 2 H+ + Diisopentadecanoylphosphatidylserine | cytosol | 2.7.8.8 | WP_070467639.1 | -
isopentadecanoyl-phosphatidylserine decarboxylase | Diisopentadecanoylphosphatidylserine + 2 H+ => Diisopentadecanoylphosphatidylethanolamine + CO2 | cytosol | 4.1.1.65 | WP_070467642.1 | -
Dihydrolipoamide:NAD+ oxidoreductase | Dihydrolipoamide + NAD <=> Lipoamide + NADH + H+ | cytosol | 1.8.1.4 | WP_070465466.1 | -
murein D,D-endopeptidase (murein4px4px4p) (periplasm) | three disacharide linked murein units (tetrapeptide crosslinked tetrapeptide (A2pm->D-ala) & tetrapeptide corsslinked tetrapeptide (A2pm->D-ala)) (middle of chain) + H2O <=> three disacharide linked murein units (tetrapeptide crosslinked tetrapeptide (A2pm->D-ala), one uncrosslinked tetrapaptide) (middle of chain) | cytosol | - | WP_070464266.1 | -
glycerol-3-phosphate acyltransferase (C16:0) | Palmitoyl-ACP + 2 H+ + Glycerol-3-phosphate => 1-hexadecanoyl-sn-glycerol 3-phosphate + ACP | cytosol | 2.3.1.15 | WP_070466942.1 | -
8-methyl-trans-non-2-enoyl-ACP:NAD+ oxidoreductase (A-specific) | 8-methyl-trans-non-2-enoyl-ACP + NADH + H+ => 8-methyl-nonanoyl-ACP + NAD | cytosol | 1.3.1.0 | WP_070464893.1 | -
3-hydroxyacyl-[acyl-carrier-protein] dehydratase (n-C14:1) | (R)-3-hydroxy-cis-myristol-7-eoyl-[acyl-carrier protein] <=> trans-3-cis-7-myristoleoyl-[acyl-carrier protein] + H2O | cytosol | 4.2.1.61 | WP_070464564.1 | -
Nomega,Nomega'-dimethyl-L-arginine dimethylamidohydrolase | NG,NG-Dimethyl-L-arginine + H2O => Citrulline + (CH3)2NH | cytosol | 3.5.3.18 | WP_070464452.1 | -
Acetamide amidohydrolase | Acetamide + H2O => NH3 + Acetate | cytosol | 3.5.1.4 | WP_070466107.1 | -
protein-dithiol:NADP+ oxidoreductase | Protein dithiol + NADP <=> Protein disulfide + NADPH + H+ | cytosol | 1.8.1.8 | WP_070464891.1 | -
Cystathionine L-homocysteine-lyase (deaminating) | Cystathionine + H2O => NH3 + Pyruvate + Homocysteine | cytosol | 4.4.1.8 | WP_070463935.1 | -
isoheptadecanoyl-phosphatidate cytidylyltransferase | 1,2-diisoheptadecanoyl-sn-glycerol 3-phosphate + CTP => PPi + H+ + CDP-1,2-diisoheptadecanoylglycerol | cytosol | 2.7.7.41 | WP_083289908.1 | -
isoheptadecanoyl-CDPdiacylglycerol-serine O-phosphatidyltransferase | CDP-1,2-diisoheptadecanoylglycerol + L-Serine => Diisoheptadecanoylphosphatidylserine + CMP + 2 H+ | cytosol | 2.7.8.8 | WP_070467639.1 | -
isoheptadecanoyl-phosphatidylserine decarboxylase | 2 H+ + Diisoheptadecanoylphosphatidylserine => Diisoheptadecanoylphosphatidylethanolamine + CO2 | cytosol | 4.1.1.65 | WP_070467642.1 | -
polyphosphate kinase | ATP + PPi + H+ <=> ADP + Triphosphate | cytosol | 2.7.4.1 | WP_070466367.1 | -
adenylate kinase (Inorganic triphosphate) | AMP + Triphosphate <=> ADP + PPi | cytosol | - | WP_070464338.1 | -
rxn42230_c0 | Reduced-Flavoproteins + 2 Cbi(II) + 2 ATP <=> Oxidized-Flavoproteins + 3 H+ + 2 Triphosphate + 2 Adenosyl cobinamide | cytosol | 2.5.1.17 | WP_070467434.1 or WP_070466369.1 | -
fatty-acid--CoA ligase (octadecenoate) | octadecenoate + ATP + CoA => Octadecenoyl-CoA + PPi + AMP | cytosol | - | WP_070467021.1 or WP_070466658.1 or WP_070466647.1 | -
4-(phosphonooxy)threonine:NAD oxidoreductase | NAD + 4-(Phosphonooxy)-threonine => NADH + CO2 + 3-Amino-2-oxopropyl phosphate | cytosol | 1.1.1.262 | WP_070466526.1 | -
rxn04132 | 5-Hydroxyisourate + H2O => CO2 + H+ + (R)-Allantoin | cytosol | - | - | -
rxn04133 | H2O + 5-Hydroxyisourate => Allantoin + CO2 + H+ | cytosol | - | - | -
RXN-13329 | NH3 + Glyoxalate => Iminoglycine + H2O | cytosol | - | - | -
rxn12008 | all-trans-Heptaprenyl diphosphate + Isopentenyldiphosphate => PPi + H+ + Farnesylfarnesylgeraniol | cytosol | 2.5.1.- | - | -
O-Succinylbenzoyl-CoA 1,4-dihydroxy-2-naphthoate-lyase | Succinylbenzoyl-CoA => CoA + 1-4-Dihydroxy-2-naphthoate | cytosol | 4.1.3.36 | - | -
LPS heptose kinase I (LPS core synthesis) | heptosyl-heptosyl-kdo2-lipidA + ATP => phospho-heptosyl-heptosyl-kdo2-lipidA + ADP + 4 H+ | cytosol | - | - | -
heptosyltransferase III (LPS core synthesis) | ADP-L-glycero-D-manno-heptose + phospho-heptosyl-heptosyl-kdo2-lipidA => ADP + heptosyl-phospho-heptosyl-heptosyl-kdo2-lipidA | cytosol | - | - | -
LPS heptose kinase II (LPS core synthesis) | heptosyl-phospho-heptosyl-heptosyl-kdo2-lipidA + ATP => phospho-heptosyl-phospho-heptosyl-heptosyl-kdo2-lipidA + ADP + H+ | cytosol | - | - | -
3-deoxy-D-manno-octulosonic acid transferase III (LPS core biosynthesis) | CMP-KDO + phospho-heptosyl-phospho-heptosyl-heptosyl-kdo2-lipidA => CMP + H+ + kdo-phospho-heptosyl-phospho-heptosyl-heptosyl-kdo2-lipidA | cytosol | - | - | -
rhamnosyltransferase I (LPS core biosynthesis) | kdo-phospho-heptosyl-phospho-heptosyl-heptosyl-kdo2-lipidA + 4 H+ + dTDP-rhamnose => inner core oligosaccharide lipid A + dTDP | cytosol | - | - | -
glucosyltransferase I (LPS core synthesis) | UDP-glucose + inner core oligosaccharide lipid A => UDP + 4 H+ + glucosyl-inner core oligosaccharide lipid A | cytosol | - | - | -
galactosyltransferase I (LPS core synthesis) | glucosyl-inner core oligosaccharide lipid A + UDP-glucose => galactosyl-glucosyl-inner core oligosaccharide lipid A + UDP | cytosol | - | - | -
glucosyltransferase II (LPS core synthesis) | UDP-glucose + galactosyl-glucosyl-inner core oligosaccharide lipid A => UDP + glucosyl-galactosyl-glucosyl-inner core oligosaccharide lipid A | cytosol | - | - | -
glucosyltransferase III (LPS core synthesis) | glucosyl-galactosyl-glucosyl-inner core oligosaccharide lipid A + UDP-glucose => UDP + glucosyl-glucosyl-galactosyl-glucosyl-inner core oligosaccharide lipid A | cytosol | - | - | -
heptosyltransferase IV (LPS core synthesis) | glucosyl-glucosyl-galactosyl-glucosyl-inner core oligosaccharide lipid A + ADP-L-glycero-D-manno-heptose => ADP + core oligosaccharide lipid A | cytosol | - | - | -
nitrite Reductase (Ubiquinole-8, periplasm) | 2 H2O + NH3 + 3 Ubiquinone-8 => 2 H+ + Nitrite + 3 Ubiquinol-8 | cytosol | - | - | -
fumarate reductase | Fumarate + 2-Demethylmenaquinol 8 => Succinate + 2-Demethylmenaquinone 8 | cytosol | 1.3.99.1 | - | -
diacylglycerol kinase (n-C18:0) | 1,2-Diacyl-sn-glycerol dioctadecanoyl + ATP => ADP + 1,2-dioctadecanoyl-sn-glycerol 3-phosphate | cytosol | 2.7.1.107 | - | -
CDP-diacylglycerol synthetase (n-C18:0) | 1,2-dioctadecanoyl-sn-glycerol 3-phosphate + CTP => CDP-1,2-dioctadecanoylglycerol + PPi + H+ | cytosol | 2.7.7.41 | WP_083289908.1 | -
Phosphatidylserine syntase (n-C18:0) | L-Serine + CDP-1,2-dioctadecanoylglycerol => CMP + 2 H+ + phosphatidylserine dioctadecanoyl | cytosol | 2.7.8.8 | WP_070467639.1 | -
Phosphatidylserine decarboxylase (n-C18:0) | phosphatidylserine dioctadecanoyl + 2 H+ => phosphatidylethanolamine dioctadecanoyl + CO2 | cytosol | 4.1.1.65 | WP_070467642.1 | -
Phosphatidylglycerol synthase (n-C18:0) | Glycerol-3-phosphate + CDP-1,2-dioctadecanoylglycerol => CMP + Phosphatidylglycerophosphate dioctadecanoyl | cytosol | 2.7.8.5 | - | -
phosphatidylglycerol phosphate phosphatase (n-C18:0) | Phosphatidylglycerophosphate dioctadecanoyl + H2O => Phosphate + H+ + Phosphatidylglycerol dioctadecanoyl | cytosol | 3.1.3.27 | - | -
stearoyl-cardiolipin synthase | 2 Phosphatidylglycerol dioctadecanoyl => Glycerol + Stearoylcardiolipin (B. subtilis) | cytosol | - | - | -
Adenosine 3',5'-bisphosphate 3'-phosphohydrolase | H2O + Adenosine 3-5-bisphosphate => Phosphate + AMP | cytosol | 3.1.3.7 | - | -
riboflavin synthase alpha chain | 5-Amino-6--5-phosphoribitylaminouracil + 4--1-D-Ribitylamino-5-aminouracil => Phosphate + 2 6-7-Dimethyl-8--1-D-ribityllumazine | cytosol | - | - | -
3-oxoacyl-[acyl-carrier-protein] reductase | NADPH + H+ + 3-oxooctanoyl-acp => 3-hydroxyoctanoyl-acp + NADP | cytosol | - | - | -
3-hydroxyacyl-[acyl-carrier-protein] dehydrase | 3-hydroxyoctanoyl-acp => H2O + (2E)-Octenoyl-[acp] | cytosol | - | - | -
3-oxoacyl-[acyl-carrier-protein] reductase | NADPH + H+ + 3-oxodecanoyl-acp => NADP + 3-hydroxydecanoyl-acp | cytosol | - | - | -
3-hydroxyacyl-[acyl-carrier-protein] dehydrase | 3-hydroxydecanoyl-acp => H2O + (2E)-Decenoyl-[acp] | cytosol | - | - | -
RXN-7678 | Chlorophyll b + NADP => 7(1)-Hydroxychlorophyll a + NADPH + O2 | cytosol | - | - | -

Genes: WP_070467021.1, WP_070466658.1, WP_070466647.1, WP_070464893.1, WP_070466466.1, WP_070467213.1, WP_070464144.1, WP_083289823.1, WP_168160409.1, WP_070466142.1, WP_070464085.1, WP_070467151.1, WP_070464369.1, WP_070466532.1, WP_070467268.1, WP_070465137.1, WP_070464137.1, WP_070466315.1, WP_070465823.1, WP_070467639.1, WP_070465489.1, WP_070466674.1, WP_070466656.1, WP_083289908.1, WP_246825366.1, WP_070465602.1, WP_070464795.1, WP_070464266.1, WP_070467644.1, WP_070464564.1, WP_070466942.1, WP_070467642.1, WP_070466154.1, WP_070464345.1, WP_070467154.1, WP_246825244.1, WP_070467277.1, WP_070467573.1, WP_070466616.1, WP_070466614.1, WP_070467682.1, WP_070466969.1, WP_070463944.1, WP_070463946.1, WP_070465477.1, WP_168160434.1, WP_148130668.1, WP_070467695.1, WP_070463848.1, WP_070464054.1, WP_070464244.1, WP_070466605.1, WP_070466611.1, WP_070466334.1, WP_070467091.1, WP_070466782.1, WP_018107163.1, WP_070467478.1, WP_070466609.1, WP_070465542.1, WP_070463882.1, WP_070465498.1, WP_070465505.1, WP_070464693.1, WP_070464419.1, WP_070465519.1, WP_070467466.1, WP_070467459.1, WP_070465484.1, WP_070464696.1, WP_070464934.1, WP_070465531.1, WP_018107066.1, WP_070467464.1, WP_018106956.1, WP_018106961.1, WP_070464699.1, WP_070465553.1, WP_070466936.1, WP_070467342.1, WP_070467142.1, WP_018106950.1, WP_083289720.1, WP_070467537.1, WP_070464837.1, WP_070465546.1, WP_070465522.1, WP_070465495.1, WP_070463931.1, WP_070465549.1, WP_070464481.1, WP_018107831.1, WP_070464388.1, WP_070465536.1, WP_070464382.1, WP_070467353.1, WP_070465525.1, WP_070464214.1, WP_070466607.1, WP_070465508.1, WP_070465837.1, WP_070465513.1, WP_070467534.1, WP_018106937.1, WP_070465560.1, WP_070466458.1, WP_070467351.1, WP_070465501.1, WP_070465474.1, WP_070465481.1, WP_070464334.1, WP_070465111.1, WP_018107832.1, WP_070465563.1, WP_070464096.1, WP_018106935.1, WP_070465539.1, WP_070464034.1, WP_070465528.1, WP_070463884.1, WP_018106949.1, WP_083289714.1, WP_070466367.1, WP_083289782.1, WP_083289860.1, WP_083289873.1, WP_070466878.1, WP_070466944.1, WP_070466105.1, WP_246825286.1, WP_070463822.1, WP_070467229.1, WP_070467495.1, WP_070465466.1, WP_070464338.1, WP_070464452.1, WP_070466107.1, WP_070464891.1, WP_070463935.1, WP_070466768.1, WP_070466526.1, WP_070467434.1, WP_070466369.1